Pathway: Thiamine metabolism - Wolbachia endosymbiont of Dirofilaria (Dirofilaria) immitis
KEGG pathway wef00730
Organism: Wolbachia endosymbiont of Dirofilaria (Dirofilaria) immitis (Prokaryotes > Bacteria > Alphaproteobacteria > Wolbachia)
Projected from a reference pathway through KEGG orthologs, so not all of it need apply to this organism.
Class: Metabolism > Metabolism of cofactors and vitamins

[Reactions]
  Thiamin diphosphate => Thiamin triphosphate. Thiamin diphosphate + ADP <=> Thiamin triphosphate + AMP (R11319, EC 2.7.4.3). Catalysed by adenylate kinase: GOY12_01125.
  [Enzyme]-cysteine + L-Cysteine => [Enzyme]-S-sulfanylcysteine. [Enzyme]-cysteine + L-Cysteine <=> [Enzyme]-S-sulfanylcysteine + L-Alanine (R07460, EC 2.8.1.7). Catalysed by cysteine desulfurase: GOY12_02500, GOY12_02675.
